# De Novo Triacylglycerol Biosynthesis TG(i-20:0/i-18:0/i-18:0) (SMP0103932, PW104972)

Organism: Mus musculus
Category: Metabolic

## Reactions
1. NADH + Dihydroxyacetone phosphate + Hydrogen Ion => NAD + Glycerol 3-phosphate; catalyst: Glycerol-3-phosphate dehydrogenase [NAD(+)], cytoplasmic (Gpd1)
2. Isoeicosanoyl-CoA + Glycerol 3-phosphate => Coenzyme A + LPA(i-20:0/0:0); catalyst: Glycerol-3-phosphate acyltransferase 1, mitochondrial (Gpam)
3. Transport: LPA(i-20:0/0:0) [Mitochondrial Outer Membrane] => LPA(i-20:0/0:0) [Endoplasmic Reticulum Membrane]
4. LPA(i-20:0/0:0) + Isooctadecanoyl-CoA => Coenzyme A + PA(i-20:0/i-18:0); catalyst: 1-acyl-sn-glycerol-3-phosphate acyltransferase beta (Agpat2)
5. Water + PA(i-20:0/i-18:0) => DG(i-20:0/i-18:0/0:0) + Phosphate; catalyst: Phosphatidate phosphatase LPIN1 (Lpin1)
6. Isooctadecanoyl-CoA + DG(i-20:0/i-18:0/0:0) => Coenzyme A + TG(i-20:0/i-18:0/i-18:0); catalyst: Diacylglycerol O-acyltransferase 1 (Dgat1)

## Linked pathways
Glycolysis via Dihydroxyacetone phosphate

## Proteins
Diacylglycerol O-acyltransferase 1 (Dgat1, Q9Z2A7); Glycerol-3-phosphate acyltransferase 1, mitochondrial (Gpam, Q61586); Phosphatidate phosphatase LPIN1 (Lpin1, Q91ZP3); 1-acyl-sn-glycerol-3-phosphate acyltransferase beta (Agpat2, Q8K3K7); Glycerol-3-phosphate dehydrogenase [NAD(+)], cytoplasmic (Gpd1, P13707)

## Metabolites
Coenzyme A; DG(i-20:0/i-18:0/0:0); Dihydroxyacetone phosphate; Glycerol 3-phosphate; Hydrogen Ion; Isoeicosanoyl-CoA; Isooctadecanoyl-CoA; LPA(i-20:0/0:0); NAD; NADH; PA(i-20:0/i-18:0); Phosphate; TG(i-20:0/i-18:0/i-18:0); Water

## Description
A triglyceride (TG, triacylglycerol, TAG, or triacylglyceride) is an ester derived from glycerol and three fatty acids. Triglycerides are the main constituents of body fat in humans and other animals, as well as vegetable fat. They are also present in the blood to enable the bidirectional transference of adipose fat and blood glucose from the liver, and are a major component of human skin oils (Wikipedia). De novo biosynthesis of triglycerides is also known as the phosphatidic acid pathway, and it is mainly associated with the liver and adipose tissue. All membrane-localized enzymes are coloured dark green in the image. First, dihydroxyacetone phosphate (or glycerone phosphate) from glycolysis is used by the cytosolic enzyme glycerol-3-phosphate dehydrogenase [NAD(+)] to synthesize sn-glycerol 3-phosphate. Second, the mitochondrial outer membrane enzyme glycerol-3-phosphate acyltransferase esterifies an acyl-group to the sn-1 position of sn-glycerol 3-phosphate to form 1-acyl-sn-glycerol 3-phosphate (lysophosphatidic acid or LPA). The next three steps are localized to the endoplasmic reticulum membrane. The enzyme 1-acyl-sn-glycerol-3-phosphate acyltransferase converts LPA into phosphatidic acid (1,2-diacyl-sn-glycerol 3-phosphate) by esterifying an acyl-group to the sn-2 position of the glycerol backbone. Next, magnesium-dependent phosphatidate phosphatase catalyzes the conversion of phosphatidic acid into diacylglycerol. Last, the enzyme diacylglycerol O-acyltransferase synthesizes triacylglycerol from diacylglycerol and a fatty acyl-CoA.